One subsystem of ArabidopsisCoreModel_any_kinetic (ankueken/network_reduction_by_balanced_complexes), a genome-scale metabolic model of Arabidopsis thaliana: 26 reactions and 7 genes.

- H+, proton + H2O, water + Arginine → Ornithine + Urea in the mitochondria. Arginase_m_f (EC 3.5.3.1), encoded by ARGAH1 [AT4G08900] or ARGAH2 [AT4G08870].
- alpha-Ketoglutarate, 2-Oxoglutarate + Ornithine → Glutamate + Glutamate 5-semialdehyde in the mitochondria. Orn aminotransferase (EC 2.6.1.13), encoded by DELTA-OAT [AT5G46180].
- Glutamate 5-semialdehyde → H+, proton + H2O, water + 1-Pyrroline-5-carboxylate in the mitochondria. spontaneous, encoded by unknown gene.
- H+, proton + H2O, water + Urea → CO2, carbon dioxide + 2 Ammonia in the mitochondria. Urease_m_f (EC 3.5.1.5), encoded by URE [AT1G67550].
- CO2, carbon dioxide + 2 Ammonia → H+, proton + H2O, water + Urea in the mitochondria. Urease_m_b (EC 3.5.1.5), encoded by URE [AT1G67550].
- H+, proton + H2O, water + 1-Pyrroline-5-carboxylate → Glutamate 5-semialdehyde in the mitochondria. spontaneous, encoded by unknown gene.
- Glutamate + Glutamate 5-semialdehyde → alpha-Ketoglutarate, 2-Oxoglutarate + Ornithine in the mitochondria. Orn aminotransferase (EC 2.6.1.13), encoded by DELTA-OAT [AT5G46180].
- Ornithine + Urea → H+, proton + H2O, water + Arginine in the mitochondria. Arginase_m_b (EC 3.5.3.1), encoded by ARGAH1 [AT4G08900] or ARGAH2 [AT4G08870].
- H+, proton + NADPH + Glutamate 5-phosphate → Orthophosphate + NADP+ + Glutamate 5-semialdehyde in the mitochondria. GluSeA dehydrogenase (EC 1.2.1.41), encoded by P5CS2 [AT3G55610] or P5CS1 [AT2G39800].
- Orthophosphate + NADP+ + Glutamate 5-semialdehyde → H+, proton + NADPH + Glutamate 5-phosphate in the mitochondria. GluSeA dehydrogenase (EC 1.2.1.41), encoded by P5CS2 [AT3G55610] or P5CS1 [AT2G39800].
- ADP + Glutamate 5-phosphate → ATP + Glutamate in the mitochondria. Glu kinase (EC 2.7.2.11), encoded by P5CS1 [AT2G39800] or P5CS2 [AT3G55610].
- ATP + Glutamate → ADP + Glutamate 5-phosphate in the mitochondria. Glu kinase (EC 2.7.2.11), encoded by P5CS1 [AT2G39800] or P5CS2 [AT3G55610].
- ATP + Glutamate → ADP + Glutamate 5-phosphate in the cytosol. Glu kinase (EC 2.7.2.11), encoded by P5CS1 [AT2G39800] or P5CS2 [AT3G55610].
- NADPH + Glutamate 5-phosphate → Orthophosphate + NADP+ + Glutamate 5-semialdehyde in the cytosol. GluSeA dehydrogenase (EC 1.2.1.41), encoded by P5CS2 [AT3G55610] or P5CS1 [AT2G39800].
- Glutamate 5-semialdehyde → H+, proton + H2O, water + 1-Pyrroline-5-carboxylate in the cytosol. spontaneous, encoded by unknown gene.
- H+, proton + H2O, water + 1-Pyrroline-5-carboxylate → Glutamate 5-semialdehyde in the cytosol. spontaneous, encoded by unknown gene.
- Orthophosphate + NADP+ + Glutamate 5-semialdehyde → NADPH + Glutamate 5-phosphate in the cytosol. GluSeA dehydrogenase (EC 1.2.1.41), encoded by P5CS2 [AT3G55610] or P5CS1 [AT2G39800].
- ADP + Glutamate 5-phosphate → ATP + Glutamate in the cytosol. Glu kinase (EC 2.7.2.11), encoded by P5CS1 [AT2G39800] or P5CS2 [AT3G55610].
- H+, proton + NADH + 1-Pyrroline-5-carboxylate → NAD+ + Proline in the cytosol. P5C reductase (EC 1.5.1.2), encoded by P5CR [AT5G14800].
- NAD+ + Proline → H+, proton + NADH + 1-Pyrroline-5-carboxylate in the cytosol. P5C reductase (EC 1.5.1.2), encoded by P5CR [AT5G14800].
- ATP + Glutamate → ADP + Glutamate 5-phosphate in the chloroplast. Glu kinase (EC 2.7.2.11), encoded by P5CS1 [AT2G39800] or P5CS2 [AT3G55610].
- H+, proton + NADPH + Glutamate 5-phosphate → NADP+ + Orthophosphate + Glutamate 5-semialdehyde in the chloroplast. GluSeA dehydrogenase (EC 1.2.1.41), encoded by P5CS2 [AT3G55610] or P5CS1 [AT2G39800].
- Glutamate 5-semialdehyde → H2O, water + H+, proton + 1-Pyrroline-5-carboxylate in the chloroplast. spontaneous, encoded by unknown gene.
- H2O, water + H+, proton + 1-Pyrroline-5-carboxylate → Glutamate 5-semialdehyde in the chloroplast. spontaneous, encoded by unknown gene.
- NADP+ + Orthophosphate + Glutamate 5-semialdehyde → H+, proton + NADPH + Glutamate 5-phosphate in the chloroplast. GluSeA dehydrogenase (EC 1.2.1.41), encoded by P5CS2 [AT3G55610] or P5CS1 [AT2G39800].
- ADP + Glutamate 5-phosphate → ATP + Glutamate in the chloroplast. Glu kinase (EC 2.7.2.11), encoded by P5CS1 [AT2G39800] or P5CS2 [AT3G55610].

Subsystem: proline synthesis